One subsystem of Lactobacillus plantarum strain Lp790 (Tjmoutinho/Lactobacillus), a genome-scale metabolic model of Lactiplantibacillus plantarum: 4 reactions and 3 genes.
The model file names no subsystems; reactions are grouped by the subsystem or pathway that their identifiers have in BiGG, VMH, KEGG or MetaCyc, so a group may be only a fragment of its pathway.

1. rxn04779, EC 3.5.4.-
   H2O + H+ + Cyromazine ⇌ NH3 + N-Cyclopropylammeline  (cytosol)
   Genes: 1590_._483_._peg_._1402

2. rxn04780, EC 3.5.4.-
   H2O + H+ + N-Cyclopropylammeline ⇌ NH3 + N-Cyclopropylammelide  (cytosol)
   Genes: 1590_._483_._peg_._1402

3. rxn04781, EC 3.5.4.-
   H2O + H+ + N-Cyclopropylammelide ⇌ Cyanuric acid + Cyclopropylamine  (cytosol)
   Genes: 1590_._483_._peg_._1402

4. biuret amidohydrolase, EC 3.5.1.84
   H2O + Biuret ⇌ NH3 + Allophanate  (cytosol)
   Genes: 1590_._483_._peg_._2400 or 1590_._483_._peg_._3432

Subsystem: Atrazine degradation